Oxidative phosphorylation - Brucella suis bv. 2 PT09172
KEGG pathway bsuv00190
Organism: Brucella suis bv. 2 PT09172 (Prokaryotes > Bacteria > Alphaproteobacteria > Brucella)
Genes are placed on KEGG's reference pathway by orthology. The organism may not use every step.
Class: Metabolism > Energy metabolism

[Reactions]
Succinate + Quinone => Fumarate + Hydroquinone. Quinone + Succinate <=> Hydroquinone + Fumarate (R02164, EC 1.3.5.1). Catalysed by succinate dehydrogenase flavoprotein subunit: sdhA (BSPT2_I1703); succinate dehydrogenase iron-sulfur subunit: BSPT2_I1702; succinate dehydrogenase cytochrome b subunit: BSPT2_I1705; succinate dehydrogenase membrane anchor subunit: sdhD (BSPT2_I1704).
Ubiquinone + NADH + H+ => Ubiquinol + NAD+. Ubiquinone + NADH + H+ + 4 H+ <=> Ubiquinol + NAD+ + 4 H+ (R11945, EC 7.1.1.2). Catalysed by NADH-quinone oxidoreductase subunit A: nuoA (BSPT2_I0901); NADH-quinone oxidoreductase subunit B: BSPT2_I0900; NADH-quinone oxidoreductase subunit C: BSPT2_I0899; NADH-quinone oxidoreductase subunit D: nuoD (BSPT2_I0898); NADH-quinone oxidoreductase subunit E: BSPT2_I0897; NADH-quinone oxidoreductase subunit F: nuoF (BSPT2_I0896); NADH-quinone oxidoreductase subunit G: BSPT2_I0895; NADH-quinone oxidoreductase subunit H: nuoH (BSPT2_I0894); NADH-quinone oxidoreductase subunit I: BSPT2_I0893; NADH-quinone oxidoreductase subunit J: BSPT2_I0892; NADH-quinone oxidoreductase subunit K: BSPT2_I0891; NADH-quinone oxidoreductase subunit L: BSPT2_I0890; NADH-quinone oxidoreductase subunit M: BSPT2_I0889; NADH-quinone oxidoreductase subunit N: BSPT2_I0888.

[Other genes on the map]
BSPT2_II0439: NADH dehydrogenase [K03885; EC 1.6.5.9]
BSPT2_I1560: Ubiquinol-cytochrome C reductase iron-sulfur subunit [K00411; EC 7.1.1.8]
petB (BSPT2_I1559): Ubiquinol--cytochrome c reductase, cytochrome B subunit [K00412]
BSPT2_I1558: ubiquinol cytochrome C oxidoreductase, cytochrome C1 subunit [K00413]
cyoE (BSPT2_I1232): Heme O synthase, protoheme IX farnesyltransferase COX10-CtaB [K02257; EC 2.5.1.141]
cyoD (BSPT2_I0040): Cytochrome O ubiquinol oxidase subunit IV [K02300]
BSPT2_I1229: Cytochrome c oxidase polypeptide III [K02276; EC 7.1.1.9]
ctaD (BSPT2_I1233): Cytochrome c oxidase polypeptide I [K02274; EC 7.1.1.9]
coxB (BSPT2_I1234): Cytochrome c oxidase polypeptide II [K02275; EC 7.1.1.9]
ctaG (BSPT2_I1230): Cytochrome oxidase biogenesis protein Cox11-CtaG, copper delivery to Cox1 [K02258]
BSPT2_I0917: Heme A synthase, cytochrome oxidase biogenesis protein Cox15-CtaA [K02259; EC 1.17.99.9]
BSPT2_I1331: Cytochrome c oxidase subunit CcoN [K00404; EC 7.1.1.9]
BSPT2_I1332: Cytochrome c oxidase subunit CcoO [K00405]
BSPT2_I1333: Cytochrome c oxidase subunit CcoQ [K00407]
BSPT2_I1334: Cytochrome c oxidase subunit CcoP [K00406]
cyoC (BSPT2_I0039): Cytochrome O ubiquinol oxidase subunit III [K02299]
cyoB (BSPT2_I0038): Cytochrome O ubiquinol oxidase subunit I [K02298; EC 7.1.1.3]
cyoA (BSPT2_I0037): Cytochrome O ubiquinol oxidase subunit II [K02297; EC 7.1.1.3]
BSPT2_II0468: Cytochrome d ubiquinol oxidase subunit I [K00425; EC 7.1.1.7]
cydB (BSPT2_II0469): Cytochrome d ubiquinol oxidase subunit II [K00426; EC 7.1.1.7]
BSPT2_II0470: Membrane protein YbgT [K00424; EC 7.1.1.7]
BSPT2_I0034: membrane c-type cytochrome cy [K08738]
BSPT2_II0135: Cytochrome c2 [K08738]
atpA (BSPT2_II1233): ATP synthase alpha chain [K02111; EC 7.1.2.2, 7.2.2.1]
BSPT2_II1231: ATP synthase beta chain [K02112; EC 7.1.2.2, 7.2.2.1]
atpG (BSPT2_II1232): ATP synthase gamma chain [K02115]
atpH (BSPT2_II1234): ATP synthase delta chain [K02113]
atpC (BSPT2_II1230): ATP synthase epsilon chain [K02114]
BSPT2_I1315: ATP synthase A chain [K02108]
atpF (BSPT2_I1312): ATP synthase B chain [K02109]
BSPT2_I1313: ATP synthase B' chain [K02109]
BSPT2_I1314: ATP synthase C chain [K02110]
BSPT2_I1795: Inorganic pyrophosphatase [K01507; EC 3.6.1.1]
ppk (BSPT2_I0956): Polyphosphate kinase [K00937; EC 2.7.4.1]
BSPT2_I0317: Polyphosphate kinase 2 (PPK2) [K22468; EC 2.7.4.34]

[Compounds on the reference map, across all species]
H2O; ATP; NAD+; NADH; Oxygen; ADP; Orthophosphate; Diphosphate; Succinate; H+; Fumarate; Triphosphate

[Modules complete in this genome]
Cytochrome c oxidase, cbb3-type (M00156)
Cytochrome bd ubiquinol oxidase (M00153)
NADH:quinone oxidoreductase, prokaryotes (M00144)
Succinate dehydrogenase, prokaryotes (M00149)
Cytochrome bc1 complex respiratory unit (M00151)
Cytochrome c oxidase, prokaryotes (M00155)
Cytochrome o ubiquinol oxidase (M00417)
F-type ATPase, prokaryotes and chloroplasts (M00157)
